Pathway: Two-component system - Candidatus Hodgkinia cicadicola TETUND1
KEGG pathway hcc02020
Organism: Candidatus Hodgkinia cicadicola TETUND1 (Prokaryotes > Bacteria > Alphaproteobacteria > Hodgkinia)
Genes are placed on KEGG's reference pathway by orthology. The organism may not use every step.
Only part of this genome's gene assignments is listed here.
Class: Environmental Information Processing > Signal transduction

Genes:
  fbcH (HCTETUND1_130): ubiquinol-cytochrome c reductase cytochrome b subunit [K00412]
  petC (HCTETUND1_129): ubiquinol-cytochrome c reductase cytochrome c1 subunit [K00413]
  cycM (HCTETUND1_058): cytochrome c [K08738]
